Pathway: Biosynthesis of secondary metabolites - Acetoanaerobium sticklandii (part 2 of 2)
KEGG pathway cst01110
Organism: Acetoanaerobium sticklandii (Prokaryotes > Bacteria > Clostridia > Acetoanaerobium)
Projected from a reference pathway through KEGG orthologs, so not all of it need apply to this organism.

Further reactions
- Indoleglycerol phosphate <=> Indole. Indoleglycerol phosphate <=> Indole + D-Glyceraldehyde 3-phosphate (R02340, EC 4.2.1.20). Catalysed by tryptophan synthase alpha chain: trpA; tryptophan synthase beta chain: trpB.
- L-Methionine <=> S-Adenosyl-L-methionine. Orthophosphate + Diphosphate + S-Adenosyl-L-methionine <=> ATP + L-Methionine + H2O (R00177, EC 2.5.1.6). Catalysed by S-adenosylmethionine synthetase: metK (CLOST_2356).
- Acetyl-CoA + Oxaloacetate <=> Citrate. Citrate + CoA <=> Acetyl-CoA + H2O + Oxaloacetate (R00351, EC 2.3.3.5). Catalysed by 2-methylcitrate synthase: CLOST_1244.
- L-Ornithine <=> D-Ornithine (R00672, EC 5.1.1.12). Catalysed by ornithine racemase: CLOST_0045, orr (CLOST_1288).
- L-Arogenate <=> L-Phenylalanine. L-Arogenate <=> L-Phenylalanine + H2O + CO2 (R00691, EC 4.2.1.51). Catalysed by chorismate mutase / prephenate dehydratase: pheA.
- trans,trans-Farnesyl diphosphate <=> di-trans,poly-cis-Undecaprenyl diphosphate. trans,trans-Farnesyl diphosphate + 8 Isopentenyl diphosphate <=> di-trans,poly-cis-Undecaprenyl diphosphate + 8 Diphosphate (R06447, EC 2.5.1.31). Catalysed by undecaprenyl diphosphate synthase: ispU (CLOST_1700).
- Acyl-carrier protein + Malonyl-CoA <=> Malonyl-[acyl-carrier protein]. Malonyl-CoA + Acyl-carrier protein <=> CoA + Malonyl-[acyl-carrier protein] (R01626, EC 2.3.1.39). Catalysed by [acyl-carrier-protein] S-malonyltransferase: fabD (CLOST_0897).
- Acetyl-CoA <=> Malonyl-CoA. ATP + Acetyl-CoA + HCO3- <=> ADP + Orthophosphate + Malonyl-CoA (R00742, EC 6.4.1.2). Catalysed by acetyl-CoA carboxylase, biotin carboxylase subunit: accC (CLOST_0890); acetyl-CoA carboxylase carboxyl transferase subunit alpha: accA (CLOST_0892); acetyl-CoA carboxylase carboxyl transferase subunit beta: accD (CLOST_0891); acetyl-CoA carboxylase biotin carboxyl carrier protein: accB (CLOST_0889).
- Malonyl-CoA <=> Dodecanoyl-[acyl-carrier protein]. Malonyl-CoA + Acetyl-CoA <=> Dodecanoyl-[acyl-carrier protein] (R11671). Catalysed by 3-oxoacyl-[acyl-carrier protein] reductase: fabG (CLOST_0898); [acyl-carrier-protein] S-malonyltransferase: fabD.
- L-Aspartate <=> Oxaloacetate. L-Aspartate + 2-Oxoglutarate <=> Oxaloacetate + L-Glutamate (R00355, EC 2.6.1.1). Catalysed by aspartate aminotransferase: CLOST_0954, CLOST_1222, CLOST_1239; aspartate aminotransferase: yhdR.
- Oxaloacetate <=> Phosphoenolpyruvate. ATP + Oxaloacetate <=> ADP + Phosphoenolpyruvate + CO2 (R00341, EC 4.1.1.49). Catalysed by phosphoenolpyruvate carboxykinase (ATP): CLOST_0876.
- Pyruvate <=> Phosphoenolpyruvate. ATP + Pyruvate <=> ADP + Phosphoenolpyruvate (R00200, EC 2.7.1.40). Catalysed by pyruvate kinase: pykF (CLOST_1647).
- Pyruvate <=> Acetyl-CoA. Pyruvate + CoA + NAD+ <=> Acetyl-CoA + CO2 + NADH + H+ (R00209, EC 1.2.1.104). Catalysed by dihydrolipoyl dehydrogenase: CLOST_0380, acoL.
- Pyruvate <=> Acetyl-CoA. 2 Reduced ferredoxin + Acetyl-CoA + CO2 + 2 H+ <=> 2 Oxidized ferredoxin + Pyruvate + CoA (R01196, EC 1.2.7.1, 1.2.7.11). Catalysed by pyruvate ferredoxin oxidoreductase delta subunit: CLOST_0754; pyruvate ferredoxin oxidoreductase gamma subunit: porC (CLOST_0753); 2-oxoglutarate/2-oxoacid ferredoxin oxidoreductase subunit alpha: vorB (CLOST_0491), vorB (CLOST_1157), korA (CLOST_1473); 2-oxoglutarate/2-oxoacid ferredoxin oxidoreductase subunit beta: CLOST_0492, CLOST_1158, korB (CLOST_1472); pyruvate-ferredoxin/flavodoxin oxidoreductase: CLOST_1913.
- (S)-4-Hydroxymandelate <=> 4-Hydroxyphenylglyoxylate. (S)-4-Hydroxymandelate + Oxygen <=> 4-Hydroxyphenylglyoxylate + Hydrogen peroxide (R06633, EC 1.1.3.46). Catalysed by 4-hydroxymandelate oxidase: CLOST_1147.
- L-Tyrosine <=> 3-(4-Hydroxyphenyl)pyruvate. L-Tyrosine + 2-Oxoglutarate <=> 3-(4-Hydroxyphenyl)pyruvate + L-Glutamate (R00734, EC 2.6.1.1, 2.6.1.9). Catalysed by aspartate aminotransferase: CLOST_0954, CLOST_1222, CLOST_1239; histidinol-phosphate aminotransferase: CLOST_0522; aspartate aminotransferase: yhdR.
- Dimethylallyl diphosphate <=> tRNA containing 6-isopentenyladenosine. Dimethylallyl diphosphate + tRNA adenine <=> Diphosphate + tRNA containing 6-isopentenyladenosine (R01122, EC 2.5.1.75). Catalysed by tRNA dimethylallyltransferase: miaA (CLOST_1230).
- Dimethylallyl diphosphate <=> 1-Hydroxy-2-methyl-2-butenyl 4-diphosphate. Dimethylallyl diphosphate + 2 Oxidized ferredoxin + H2O <=> 1-Hydroxy-2-methyl-2-butenyl 4-diphosphate + 2 Reduced ferredoxin + 2 H+ (R08210, EC 1.17.7.4). Catalysed by 4-hydroxy-3-methylbut-2-en-1-yl diphosphate reductase: ispH.
- 2-Oxoglutarate <=> Succinyl-CoA. 2 Reduced ferredoxin + Succinyl-CoA + CO2 + 2 H+ <=> 2 Oxidized ferredoxin + 2-Oxoglutarate + CoA (R01197, EC 1.2.7.11, 1.2.7.3). Catalysed by 2-oxoglutarate/2-oxoacid ferredoxin oxidoreductase subunit alpha: vorB, korA; 2-oxoglutarate/2-oxoacid ferredoxin oxidoreductase subunit beta: CLOST_0492, CLOST_1158, korB; 2-oxoglutarate ferredoxin oxidoreductase subunit delta: CLOST_0490, CLOST_1156, CLOST_1474; 2-oxoglutarate ferredoxin oxidoreductase subunit gamma: CLOST_0493, CLOST_1159, korC (CLOST_1471).
- 2-Oxoglutarate <=> Succinyl-CoA. 2-Oxoglutarate + CoA + NAD+ <=> Succinyl-CoA + CO2 + NADH + H+ (R08549, EC 1.2.1.105). Catalysed by dihydrolipoyl dehydrogenase: CLOST_0380, acoL.
- L-Glutamate <=> N-Acetyl-L-glutamate. Acetyl-CoA + L-Glutamate <=> CoA + N-Acetyl-L-glutamate (R00259, EC 2.3.1.1). Catalysed by glutamate N-acetyltransferase / amino-acid N-acetyltransferase: argJ (CLOST_0138).
- N-Acetyl-L-glutamate <=> N-Acetyl-L-glutamate 5-phosphate. ATP + N-Acetyl-L-glutamate <=> ADP + N-Acetyl-L-glutamate 5-phosphate (R02649, EC 2.7.2.8). Catalysed by acetylglutamate kinase: argB (CLOST_0137).
- Uroporphyrinogen I <=> Coproporphyrinogen I. Uroporphyrinogen I <=> Coproporphyrinogen I + 4 CO2 (R04972, EC 4.1.1.37). Catalysed by uroporphyrinogen decarboxylase: CLOST_0078, CLOST_0082, CLOST_0092.
- 3-Phospho-D-glycerate <=> 3-Phospho-D-glyceroyl phosphate. ATP + 3-Phospho-D-glycerate <=> ADP + 3-Phospho-D-glyceroyl phosphate (R01512, EC 2.7.2.3). Catalysed by phosphoglycerate kinase: pgk (CLOST_0643).
- 3-Phospho-D-glycerate <=> 3-Phosphonooxypyruvate. 3-Phospho-D-glycerate + NAD+ <=> 3-Phosphonooxypyruvate + NADH + H+ (R01513, EC 1.1.1.95). Catalysed by D-3-phosphoglycerate dehydrogenase / 2-oxoglutarate reductase: CLOST_1813.
- L-Serine <=> Pyruvate. L-Serine <=> Pyruvate + Ammonia (R00220, EC 4.3.1.17, 4.3.1.19). Catalysed by L-serine dehydratase: sdaAA (CLOST_1364), sdhB (CLOST_1365); threonine dehydratase: CLOST_0395.
- L-Homocysteine <=> L-Methionine. 5-Methyltetrahydrofolate + L-Homocysteine <=> Tetrahydrofolate + L-Methionine (R00946, EC 2.1.1.13). Catalysed by 5-methyltetrahydrofolate--homocysteine methyltransferase: CLOST_0144.
- 2-(2'-Methylthio)ethylmalic acid <=> 3-(2'-Methylthio)ethylmalic acid (R08620, EC 4.2.1.170). Catalysed by 3-isopropylmalate/(R)-2-methylmalate dehydratase large subunit: leuC.
- 2-Oxo-5-methylthiopentanoic acid <=> Homomethionine. 2-Oxo-5-methylthiopentanoic acid + L-Amino acid <=> Homomethionine + 2-Oxo acid (R08622, EC 2.6.1.-). Catalysed by branched-chain amino acid aminotransferase: ilvE.
- 2-Phospho-D-glycerate <=> Phosphoenolpyruvate. 2-Phospho-D-glycerate <=> Phosphoenolpyruvate + H2O (R00658, EC 4.2.1.11). Catalysed by enolase 1/2/3: eno (CLOST_0646).
- 2-Phospho-D-glycerate <=> 3-Phospho-D-glycerate (R01518, EC 5.4.2.12). Catalysed by 2,3-bisphosphoglycerate-independent phosphoglycerate mutase: gpmI (CLOST_0645).
- Ammonia <=> Carbamoyl phosphate. ATP + Ammonia + HCO3- <=> ADP + Carbamoyl phosphate + H2O (R00150, EC 2.7.2.2). Catalysed by carbamate kinase: arcC (CLOST_0928).
- Ammonia <=> L-Glutamine. L-Glutamine + H2O <=> L-Glutamate + Ammonia (R00256, EC 3.5.1.2, 6.3.5.5). Catalysed by glutaminase: glsA (CLOST_1823); carbamoyl-phosphate synthase large subunit: carB; carbamoyl-phosphate synthase small subunit: carA.
- L-Proline <=> (S)-1-Pyrroline-5-carboxylate. L-Proline + NAD+ <=> (S)-1-Pyrroline-5-carboxylate + NADH + H+ (R01248, EC 1.5.1.2). Catalysed by pyrroline-5-carboxylate reductase: proC (CLOST_1972).
- L-Proline <=> (S)-1-Pyrroline-5-carboxylate. L-Proline + NADP+ <=> (S)-1-Pyrroline-5-carboxylate + NADPH + H+ (R01251, EC 1.5.1.2). Catalysed by pyrroline-5-carboxylate reductase: proC.
- ATP + Glycerol <=> ADP + sn-Glycerol 3-phosphate (R00847, EC 2.7.1.30). Catalysed by glycerol kinase: glpK (CLOST_1952).
- Phosphatidate <=> CDP-diacylglycerol. CTP + Phosphatidate <=> Diphosphate + CDP-diacylglycerol (R01799, EC 2.7.7.41). Catalysed by phosphatidate cytidylyltransferase: cdsA (CLOST_1699).
- Phosphatidate <=> 1-Acyl-sn-glycerol 3-phosphate. Phosphatidate + CoA <=> 1-Acyl-sn-glycerol 3-phosphate + Acyl-CoA (R02241, EC 2.3.1.51). Catalysed by 1-acyl-sn-glycerol-3-phosphate acyltransferase: CLOST_1467.
- 1,2-Diacyl-sn-glycerol <=> Phosphatidate. ATP + 1,2-Diacyl-sn-glycerol <=> ADP + Phosphatidate (R02240, EC 2.7.1.107). Catalysed by diacylglycerol kinase (ATP): CLOST_1776.
- N-Acetyl-L-glutamate 5-semialdehyde <=> N-Acetyl-L-glutamate 5-phosphate. N-Acetyl-L-glutamate 5-semialdehyde + Orthophosphate + NADP+ <=> N-Acetyl-L-glutamate 5-phosphate + NADPH + H+ (R03443, EC 1.2.1.38). Catalysed by N-acetyl-gamma-glutamyl-phosphate reductase: argC (CLOST_0139).
- S-Adenosylmethioninamine + Putrescine <=> Spermidine. S-Adenosylmethioninamine + Putrescine <=> 5'-Methylthioadenosine + Spermidine (R01920, EC 2.5.1.16). Catalysed by spermidine synthase: speE (CLOST_0042).
- sn-Glycerol 3-phosphate <=> Glycerone phosphate. sn-Glycerol 3-phosphate + NAD+ <=> Glycerone phosphate + NADH + H+ (R00842, EC 1.1.1.94). Catalysed by glycerol-3-phosphate dehydrogenase (NAD(P)+): gpsA (CLOST_1883).
- sn-Glycerol 3-phosphate <=> Glycerone phosphate. sn-Glycerol 3-phosphate + NADP+ <=> Glycerone phosphate + NADPH + H+ (R00844, EC 1.1.1.94). Catalysed by glycerol-3-phosphate dehydrogenase (NAD(P)+): gpsA.
- sn-Glycerol 3-phosphate <=> Glycerone phosphate. sn-Glycerol 3-phosphate + FAD <=> Glycerone phosphate + FADH2 (R00848, EC 1.1.5.3). Catalysed by glycerol-3-phosphate dehydrogenase: CLOST_1951.
- sn-Glycerol 3-phosphate <=> 1-Acyl-sn-glycerol 3-phosphate. Acyl phosphate + sn-Glycerol 3-phosphate <=> 1-Acyl-sn-glycerol 3-phosphate + Orthophosphate (R12241, EC 2.3.1.275). Catalysed by acyl phosphate:glycerol-3-phosphate acyltransferase: yneS (CLOST_1884).
- D-Ribulose 5-phosphate <=> D-Xylulose 5-phosphate (R01529, EC 5.1.3.1). Catalysed by ribulose-phosphate 3-epimerase: rpe (CLOST_1847).
- D-Fructose 6-phosphate <=> D-Fructose 1,6-bisphosphate. ATP + D-Fructose 6-phosphate <=> ADP + D-Fructose 1,6-bisphosphate (R00756, EC 2.7.1.11). Catalysed by 6-phosphofructokinase 1: pfkA (CLOST_1648); ATP-dependent phosphofructokinase / diphosphate-dependent phosphofructokinase: CLOST_0922.
- D-Fructose 1,6-bisphosphate <=> Glycerone phosphate + D-Glyceraldehyde 3-phosphate (R01068, EC 4.1.2.13). Catalysed by fructose-bisphosphate aldolase, class II: gatY (CLOST_1192).
- D-Glyceraldehyde 3-phosphate <=> Glycerone phosphate (R01015, EC 5.3.1.1). Catalysed by triosephosphate isomerase (TIM): tpiA (CLOST_0644).
- D-Glyceraldehyde 3-phosphate <=> 3-Phospho-D-glyceroyl phosphate. D-Glyceraldehyde 3-phosphate + Orthophosphate + NAD+ <=> 3-Phospho-D-glyceroyl phosphate + NADH + H+ (R01061, EC 1.2.1.12). Catalysed by glyceraldehyde 3-phosphate dehydrogenase (phosphorylating): gapA (CLOST_0642).
- D-Glyceraldehyde 3-phosphate + D-Fructose 6-phosphate <=> D-Erythrose 4-phosphate + D-Xylulose 5-phosphate. D-Fructose 6-phosphate + D-Glyceraldehyde 3-phosphate <=> D-Erythrose 4-phosphate + D-Xylulose 5-phosphate (R01067, EC 2.2.1.1). Catalysed by transketolase: tktB (CLOST_1766).
- D-Glyceraldehyde 3-phosphate + Sedoheptulose 7-phosphate <=> D-Xylulose 5-phosphate + D-Ribose 5-phosphate. Sedoheptulose 7-phosphate + D-Glyceraldehyde 3-phosphate <=> D-Ribose 5-phosphate + D-Xylulose 5-phosphate (R01641, EC 2.2.1.1). Catalysed by transketolase: tktB.
- D-Ribose 5-phosphate <=> 5-Phospho-alpha-D-ribose 1-diphosphate. ATP + D-Ribose 5-phosphate <=> AMP + 5-Phospho-alpha-D-ribose 1-diphosphate (R01049, EC 2.7.6.1). Catalysed by ribose-phosphate pyrophosphokinase: prsA (CLOST_0473), CLOST_2483.
- D-Ribose 5-phosphate <=> D-Ribulose 5-phosphate (R01056, EC 5.3.1.6). Catalysed by ribose 5-phosphate isomerase B: rpiB (CLOST_2129).
- D-Glyceraldehyde 3-phosphate + Sedoheptulose 7-phosphate <=> D-Erythrose 4-phosphate + D-Fructose 6-phosphate. Sedoheptulose 7-phosphate + D-Glyceraldehyde 3-phosphate <=> D-Erythrose 4-phosphate + D-Fructose 6-phosphate (R08575, EC 2.2.1.2). Catalysed by transaldolase: fsaB (CLOST_0462).
- D-Fructose 6-phosphate <=> D-Fructose 1,6-bisphosphate. D-Fructose 1,6-bisphosphate + H2O <=> D-Fructose 6-phosphate + Orthophosphate (R00762, EC 3.1.3.11). Catalysed by fructose-1,6-bisphosphatase II: glpX (CLOST_2138), glpX (CLOST_2139).
- D-Fructose 6-phosphate <=> D-Fructose 1,6-bisphosphate. Diphosphate + D-Fructose 6-phosphate <=> Orthophosphate + D-Fructose 1,6-bisphosphate (R00764, EC 2.7.1.90). Catalysed by ATP-dependent phosphofructokinase / diphosphate-dependent phosphofructokinase: CLOST_0922.
- 2-Oxoadipate <=> Glutaryl-CoA. 2-Oxoadipate + CoA + NAD+ <=> Glutaryl-CoA + CO2 + NADH + H+ (R01933, EC 1.2.1.-). Catalysed by dihydrolipoyl dehydrogenase: CLOST_0380, acoL.
- Indole <=> L-Tryptophan. L-Serine + Indole <=> L-Tryptophan + H2O (R00674, EC 4.2.1.20). Catalysed by tryptophan synthase alpha chain: trpA; tryptophan synthase beta chain: trpB.
- S-Adenosyl-L-methionine <=> S-Adenosylmethioninamine. S-Adenosyl-L-methionine + H+ <=> S-Adenosylmethioninamine + CO2 (R00178, EC 4.1.1.50). Catalysed by S-adenosylmethionine decarboxylase: speH (CLOST_0043).
- L-Arginine <=> L-Citrulline. L-Arginine + H2O <=> L-Citrulline + Ammonia (R00552, EC 3.5.3.6). Catalysed by arginine deiminase: arcA (CLOST_0926).
- L-Arginine <=> Agmatine. L-Arginine <=> Agmatine + CO2 (R00566, EC 4.1.1.19). Catalysed by arginine decarboxylase: speA (CLOST_0044).
- Agmatine <=> Putrescine. Agmatine + H2O <=> Putrescine + Urea (R01157, EC 3.5.3.11). Catalysed by agmatinase: speB (CLOST_0041).
- Prephenate <=> 3-(4-Hydroxyphenyl)pyruvate. Prephenate + NAD+ <=> 3-(4-Hydroxyphenyl)pyruvate + CO2 + NADH + H+ (R01728, EC 1.3.1.12). Catalysed by prephenate dehydrogenase: CLOST_0650.
- Isocitrate <=> 2-Oxoglutarate. Isocitrate + NAD+ <=> 2-Oxoglutarate + CO2 + NADH + H+ (R00709, EC 1.1.1.41). Catalysed by isocitrate dehydrogenase (NAD+): icd (CLOST_1243).
- (S)-Malate <=> Fumarate. (S)-Malate <=> Fumarate + H2O (R01082, EC 4.2.1.2). Catalysed by fumarate hydratase subunit alpha: CLOST_1068; fumarate hydratase subunit beta: CLOST_1067.
- D-Glucose 1-phosphate <=> alpha-D-Glucose 6-phosphate (R00959, EC 5.4.2.2). Catalysed by phosphoglucomutase: CLOST_1665.
- alpha-D-Glucose 6-phosphate <=> beta-D-Glucose 6-phosphate (R02739, EC 5.3.1.9). Catalysed by glucose-6-phosphate isomerase: pgi (CLOST_0601).
- alpha-D-Glucose 6-phosphate <=> beta-D-Fructose 6-phosphate (R02740, EC 5.3.1.9). Catalysed by glucose-6-phosphate isomerase: pgi.
- alpha-D-Glucose 6-phosphate <=> D-Fructose 6-phosphate (R13199, EC 5.3.1.9). Catalysed by glucose-6-phosphate isomerase: pgi.
- D-Glucose 1-phosphate <=> D-Glucose 6-phosphate (R08639, EC 5.4.2.2). Catalysed by phosphoglucomutase: CLOST_1665.
- D-Glucose 6-phosphate <=> D-Glucose. ATP + D-Glucose <=> ADP + D-Glucose 6-phosphate (R00299, EC 2.7.1.2). Catalysed by glucokinase: glcK (CLOST_0549).
- D-Glucose 6-phosphate <=> D-Fructose 6-phosphate (R00771, EC 5.3.1.9). Catalysed by glucose-6-phosphate isomerase: pgi.
- 1D-myo-Inositol 3-phosphate <=> myo-Inositol. 1D-myo-Inositol 3-phosphate + H2O <=> myo-Inositol + Orthophosphate (R01187, EC 3.1.3.25). Catalysed by myo-inositol-1(or 4)-monophosphatase: CLOST_1087.
- Starch <=> D-Glucose 1-phosphate. Starch + Orthophosphate <=> Amylose + D-Glucose 1-phosphate (R02111, EC 2.4.1.1). Catalysed by glycogen phosphorylase: glgP (CLOST_0970), malP (CLOST_1217); 4-alpha-glucanotransferase: malQ (CLOST_1215).
- Starch <=> Maltose + Dextrin. Starch <=> Dextrin + Maltose (R02112, EC 3.2.1.1, 3.2.1.133). Catalysed by alpha-amylase: amyA (CLOST_0052), CLOST_0174; cyclomaltodextrinase / maltogenic alpha-amylase / neopullulanase: CLOST_0971.
- Maltodextrin <=> Maltose. Maltodextrin + H2O <=> Maltose (R11262, EC 3.2.1.1, 3.2.1.133). Catalysed by alpha-amylase: amyA, CLOST_0174; cyclomaltodextrinase / maltogenic alpha-amylase / neopullulanase: CLOST_0971.
- L-Homoserine <=> O-Succinyl-L-homoserine. Succinyl-CoA + L-Homoserine <=> CoA + O-Succinyl-L-homoserine (R01777, EC 2.3.1.46). Catalysed by homoserine O-succinyltransferase/O-acetyltransferase: CLOST_2148.
- L-Threonine <=> Glycine. L-Threonine <=> Glycine + Acetaldehyde (R00751, EC 4.1.2.48). Catalysed by threonine aldolase: ltaE (CLOST_0572).
- L-Threonine <=> 2-Oxobutanoate. L-Threonine <=> 2-Oxobutanoate + Ammonia (R00996, EC 4.3.1.19). Catalysed by threonine dehydratase: CLOST_0395.
- Aminofructose 6-phosphate <=> Iminoerythrose 4-phosphate. Aminofructose 6-phosphate + D-Ribose 5-phosphate <=> Iminoerythrose 4-phosphate + Sedoheptulose 7-phosphate (R06590, EC 2.2.1.1). Catalysed by transketolase: tktB.
- AMP <=> ADP. ATP + AMP <=> 2 ADP (R00127, EC 2.7.4.3). Catalysed by adenylate kinase: adk (CLOST_2177).
- IMP <=> 1-(5'-Phosphoribosyl)-5-formamido-4-imidazolecarboxamide. IMP + H2O <=> 1-(5'-Phosphoribosyl)-5-formamido-4-imidazolecarboxamide (R01127, EC 3.5.4.10). Catalysed by phosphoribosylaminoimidazolecarboxamide formyltransferase / IMP cyclohydrolase: purH (CLOST_0338).
- IMP <=> Xanthosine 5'-phosphate. IMP + NAD+ + H2O <=> Xanthosine 5'-phosphate + NADH + H+ (R01130, EC 1.1.1.205). Catalysed by IMP dehydrogenase: guaB (CLOST_0296).
- Xanthosine 5'-phosphate <=> Xanthine. Xanthosine 5'-phosphate + Diphosphate <=> Xanthine + 5-Phospho-alpha-D-ribose 1-diphosphate (R02142, EC 2.4.2.8). Catalysed by hypoxanthine phosphoribosyltransferase: hpt (CLOST_0628), hpt (CLOST_1919).
- Xanthosine 5'-phosphate <=> Xanthosine. Xanthosine 5'-phosphate + H2O <=> Xanthosine + Orthophosphate (R02719, EC 3.1.3.5). Catalysed by 5'/3'-nucleotidase: SurE (CLOST_2074); 5'-nucleotidase / UDP-sugar diphosphatase: CLOST_0281.
- Xanthosine <=> Xanthine. Xanthosine + Orthophosphate <=> Xanthine + alpha-D-Ribose 1-phosphate (R02297, EC 2.4.2.1). Catalysed by purine-nucleoside phosphorylase: deoD (CLOST_0723).
- L-Asparagine <=> L-Aspartate. L-Asparagine + H2O <=> L-Aspartate + Ammonia (R00485, EC 3.5.1.1). Catalysed by L-asparaginase: ansA (CLOST_1447).
- L-Asparagine <=> L-Aspartate. ATP + L-Aspartate + L-Glutamine + H2O <=> AMP + Diphosphate + L-Asparagine + L-Glutamate (R00578, EC 6.3.5.4). Catalysed by asparagine synthase (glutamine-hydrolysing): asnB (CLOST_0360).
- 5-Phosphoribosylamine <=> 5-Phospho-alpha-D-ribose 1-diphosphate. 5-Phosphoribosylamine + Diphosphate + L-Glutamate <=> L-Glutamine + 5-Phospho-alpha-D-ribose 1-diphosphate + H2O (R01072, EC 2.4.2.14). Catalysed by amidophosphoribosyltransferase: purF (CLOST_0335).
- L-Leucine <=> 4-Methyl-2-oxopentanoate. L-Leucine + 2-Oxoglutarate <=> 4-Methyl-2-oxopentanoate + L-Glutamate (R01090, EC 2.6.1.42). Catalysed by branched-chain amino acid aminotransferase: ilvE.
- Butanoyl-CoA <=> Crotonoyl-CoA. Butanoyl-CoA + FAD <=> FADH2 + Crotonoyl-CoA (R01175, EC 1.3.8.1). Catalysed by butyryl-CoA dehydrogenase: CLOST_1135.
- beta-D-Glucose <=> beta-D-Glucose 6-phosphate. ATP + beta-D-Glucose <=> ADP + beta-D-Glucose 6-phosphate (R01600, EC 2.7.1.2). Catalysed by glucokinase: glcK.
- Apo-[acyl-carrier protein] <=> Acyl-carrier protein. CoA + Apo-[acyl-carrier protein] <=> Adenosine 3',5'-bisphosphate + Acyl-carrier protein (R01625, EC 2.7.8.7). Catalysed by holo-[acyl-carrier protein] synthase: acpS (CLOST_2113).
- alpha-D-Glucose <=> alpha-D-Glucose 6-phosphate. ATP + alpha-D-Glucose <=> ADP + alpha-D-Glucose 6-phosphate (R01786, EC 2.7.1.2). Catalysed by glucokinase: glcK.
- N-Acetylornithine <=> N-Acetyl-L-glutamate 5-semialdehyde. N-Acetylornithine + 2-Oxoglutarate <=> N-Acetyl-L-glutamate 5-semialdehyde + L-Glutamate (R02283, EC 2.6.1.11). Catalysed by acetylornithine/N-succinyldiaminopimelate aminotransferase: astC (CLOST_0136).
- (S)-3-Hydroxybutanoyl-CoA <=> Crotonoyl-CoA. (S)-3-Hydroxybutanoyl-CoA <=> Crotonoyl-CoA + H2O (R03026, EC 4.2.1.150). Catalysed by short-chain-enoyl-CoA hydratase: paaF (CLOST_1132).
- (S)-2-Methylbutanoyl-CoA <=> 2-Methylbut-2-enoyl-CoA. (S)-2-Methylbutanoyl-CoA + Acceptor <=> 2-Methylbut-2-enoyl-CoA + Reduced acceptor (R03172, EC 1.3.8.1). Catalysed by butyryl-CoA dehydrogenase: CLOST_1135.
- 5'-Phosphoribosylglycinamide <=> 5'-Phosphoribosyl-N-formylglycinamide. 10-Formyltetrahydrofolate + 5'-Phosphoribosylglycinamide <=> Tetrahydrofolate + 5'-Phosphoribosyl-N-formylglycinamide (R04325, EC 2.1.2.2). Catalysed by phosphoribosylglycinamide formyltransferase 1: purN (CLOST_0337).
- 5'-Phosphoribosyl-N-formylglycinamide <=> 2-(Formamido)-N1-(5'-phosphoribosyl)acetamidine. ATP + 5'-Phosphoribosyl-N-formylglycinamide + L-Glutamine + H2O <=> ADP + Orthophosphate + 2-(Formamido)-N1-(5'-phosphoribosyl)acetamidine + L-Glutamate (R04463, EC 6.3.5.3). Catalysed by phosphoribosylformylglycinamidine synthase: CLOST_0339.
- 2-(Formamido)-N1-(5'-phosphoribosyl)acetamidine <=> Aminoimidazole ribotide. ATP + 2-(Formamido)-N1-(5'-phosphoribosyl)acetamidine <=> ADP + Orthophosphate + Aminoimidazole ribotide (R04208, EC 6.3.3.1). Catalysed by phosphoribosylformylglycinamidine cyclo-ligase: purM (CLOST_0336).
- 5-Carboxyamino-1-(5-phospho-D-ribosyl)imidazole <=> 1-(5-Phospho-D-ribosyl)-5-amino-4-imidazolecarboxylate (R07405, EC 5.4.99.18). Catalysed by 5-(carboxyamino)imidazole ribonucleotide mutase: purE (CLOST_0333).
- 1-(5-Phospho-D-ribosyl)-5-amino-4-imidazolecarboxylate <=> 1-(5'-Phosphoribosyl)-5-amino-4-(N-succinocarboxamide)-imidazole. ATP + 1-(5-Phospho-D-ribosyl)-5-amino-4-imidazolecarboxylate + L-Aspartate <=> ADP + Orthophosphate + 1-(5'-Phosphoribosyl)-5-amino-4-(N-succinocarboxamide)-imidazole (R04591, EC 6.3.2.6). Catalysed by phosphoribosylaminoimidazole-succinocarboxamide synthase: purC (CLOST_0334).
- 1-(5'-Phosphoribosyl)-5-amino-4-(N-succinocarboxamide)-imidazole <=> 1-(5'-Phosphoribosyl)-5-amino-4-imidazolecarboxamide. 1-(5'-Phosphoribosyl)-5-amino-4-(N-succinocarboxamide)-imidazole <=> Fumarate + 1-(5'-Phosphoribosyl)-5-amino-4-imidazolecarboxamide (R04559, EC 4.3.2.2). Catalysed by adenylosuccinate lyase: ADSL (CLOST_1238).
- 1-(5'-Phosphoribosyl)-5-amino-4-imidazolecarboxamide <=> 1-(5'-Phosphoribosyl)-5-formamido-4-imidazolecarboxamide. 10-Formyltetrahydrofolate + 1-(5'-Phosphoribosyl)-5-amino-4-imidazolecarboxamide <=> Tetrahydrofolate + 1-(5'-Phosphoribosyl)-5-formamido-4-imidazolecarboxamide (R04560, EC 2.1.2.3). Catalysed by phosphoribosylaminoimidazolecarboxamide formyltransferase / IMP cyclohydrolase: purH.
- UDP-glucose <=> D-Glucose 1-phosphate. UTP + D-Glucose 1-phosphate <=> Diphosphate + UDP-glucose (R00289, EC 2.7.7.9). Catalysed by UTP--glucose-1-phosphate uridylyltransferase: galU (CLOST_0460).
- Enzyme N6-(dihydrolipoyl)lysine + NAD+ <=> Enzyme N6-(lipoyl)lysine + NADH + H+ (R07618, EC 1.8.1.4). Catalysed by dihydrolipoyl dehydrogenase: CLOST_0380, acoL.

Other genes on the map
- ppdK (CLOST_1767): Pyruvate, phosphate dikinase (Pyruvate, orthophosphate dikinase) [K01006; EC 2.7.9.1]
- plsX (CLOST_1351): fatty acid/phospholipid synthesis protein [K03621; EC 2.3.1.274]
- CLOST_1040: conserved protein of unknown function [K28013; EC 4.3.1.12]

Modules complete in this genome
- Cysteine biosynthesis, serine => cysteine (M00021)
- Tryptophan biosynthesis, chorismate => tryptophan (M00023)
- Histidine biosynthesis, PRPP => histidine (M00026)
- Threonine biosynthesis, aspartate => homoserine => threonine (M00018)
- Leucine biosynthesis, 2-oxoisovalerate => 2-oxoisocaproate (M00432)

Related pathways
- Glycolysis / Gluconeogenesis; Citrate cycle (TCA cycle); Pentose phosphate pathway; Arginine biosynthesis; Purine metabolism; Alanine, aspartate and glutamate metabolism; Glycine, serine and threonine metabolism; Monobactam biosynthesis; Cysteine and methionine metabolism; Valine, leucine and isoleucine degradation; Valine, leucine and isoleucine biosynthesis; Lysine biosynthesis; Histidine metabolism; Tryptophan metabolism; Phenylalanine, tyrosine and tryptophan biosynthesis; Novobiocin biosynthesis; Cyanoamino acid metabolism; Starch and sucrose metabolism; Streptomycin biosynthesis; Polyketide sugar unit biosynthesis; Acarbose and validamycin biosynthesis; Glycerophospholipid metabolism; Glyoxylate and dicarboxylate metabolism; Butanoate metabolism; Riboflavin metabolism; Pantothenate and CoA biosynthesis; Porphyrin metabolism; Terpenoid backbone biosynthesis; Biosynthesis of vancomycin group antibiotics
